Pathway: Toluene degradation - Saccharolobus islandicus L.S.2.15
KEGG pathway sis00623
Organism: Saccharolobus islandicus L.S.2.15 (Prokaryotes > Archaea > Thermoproteota > Saccharolobus)
Derived from the reference map by orthology, which does not show that the pathway is active here.
Class: Metabolism > Xenobiotics biodegradation and metabolism

## Reactions
  Toluene => Benzyl alcohol. Benzyl alcohol + 2 Oxidized ferredoxin + H2O <=> Toluene + Oxygen + 2 Reduced ferredoxin + 2 H+ (R02550, EC 1.14.13.-). Catalysed by toluene monooxygenase system protein A: LS215_0420, LS215_0421; toluene monooxygenase system ferredoxin subunit: LS215_0423; toluene monooxygenase system protein D: LS215_0424; toluene monooxygenase system protein E: LS215_0425.
  Toluene => 3-Cresol. Toluene + Oxygen + NADPH + H+ <=> 3-Cresol + NADP+ + H2O (R03562, EC 1.14.13.-). Catalysed by toluene monooxygenase system protein A: LS215_0420, LS215_0421; toluene monooxygenase system ferredoxin subunit: LS215_0423; toluene monooxygenase system protein D: LS215_0424; toluene monooxygenase system protein E: LS215_0425.
  Toluene => 4-Cresol. Toluene + NADH + H+ + Oxygen <=> 4-Cresol + NAD+ + H2O (R05666, EC 1.14.13.236). Catalysed by toluene monooxygenase system protein A: LS215_0420, LS215_0421; toluene monooxygenase system ferredoxin subunit: LS215_0423; toluene monooxygenase system protein D: LS215_0424; toluene monooxygenase system protein E: LS215_0425.
  3-Chloro-2-methyldienelactone => 3-Chloro-2-methylmaleylacetate. 3-Chloro-2-methyldienelactone + H2O <=> 3-Chloro-2-methylmaleylacetate (R09220, EC 3.1.1.45). Catalysed by carboxymethylenebutenolidase: LS215_0450.
  2-Chloro-5-methyl-cis-dienelactone => 2-Chloro-5-methylmaleylacetate. 2-Chloro-5-methyl-cis-dienelactone + H2O <=> 2-Chloro-5-methylmaleylacetate (R09222, EC 3.1.1.45). Catalysed by carboxymethylenebutenolidase: LS215_0450.
  2-Chloro-5-methylmaleylacetate => 5-Methylmaleylacetate. 2-Chloro-5-methylmaleylacetate + NADH + H+ <=> 5-Methylmaleylacetate + NAD+ + Hydrochloric acid (R09223, EC 1.3.1.32). Catalysed by maleylacetate reductase: LS215_0311.
  5-Methylmaleylacetate => 2-Methyl-3-oxoadipate. 5-Methylmaleylacetate + NADH + H+ <=> 2-Methyl-3-oxoadipate + NAD+ (R09224, EC 1.3.1.32). Catalysed by maleylacetate reductase: LS215_0311.
